AGORA 1.03 Edwardsiella tarda ATCC 23685, a genome-scale metabolic model of Edwardsiella tarda ATCC 23685: subsystems with one or two reactions

Aminobenzoate degradation
1. 4-Nitrophenyl phosphate phosphohydrolase
   4-nitrophenyl phosphate(2-) + H2O -> H+ + phosphate + 4-Hydroxynitrobenzene, p-Nitrophenol  (cytosol)
   Genes: 500638.3.peg.558

Tropane, piperidine and pyridine alkaloid biosynthesis
1. 2-Aminoadipate 6-semialdehyde, EC 1.2.1.31, 1.4.1.18
   L-allysine -> H2O + H+ + 1-piperideine-6-carboxylate  (cytosol)

Phosphonate and phosphinate metabolism
1. 2 aminoethylphosphonate pyruvate transaminase
   (2-Aminoethyl)phosphonate + pyruvate -> L-alanine + Phosphonoacetaldehyde  (cytosol)
   Genes: 500638.3.peg.979

Miscellaneous
1. Alcohol Dehydrogenase (Methanol), EC 1.1.1.244
   methanol + NAD+ <-> formaldehyde + H+ + NADH  (cytosol)
2. Carboxylic Acid Dissociation
   CO2 + H2O <-> H+ + Bicarbonate  (cytosol)
   Genes: 500638.3.peg.2056

Methane metabolism
1. aldehyde dehydrogenase (formaldehyde, NAD), EC 1.2.1.46
   formaldehyde + H2O + NAD+ -> Formate + 2 H+ + NADH  (cytosol)

Ascorbate and aldarate metabolism
1. 2,5-diketo-D-gluconate reductase
   2,5-diketo-D-gluconate + H+ + NADPH -> 2-Dehydro-L-gulonate + NADP+  (cytosol)
   Genes: 500638.3.peg.2658

Cholesterol metabolism
1. Dimethylallyltranstransferase, EC 2.5.1.1
   Dimethylallyl diphosphate + Isopentenyl diphosphate -> Geranyl diphosphate + Diphosphate  (cytosol)
   Genes: 500638.3.peg.1475
2. Geranyltranstransferase, EC 2.5.1.10
   Geranyl diphosphate + Isopentenyl diphosphate -> Farnesyl diphosphate + Diphosphate  (cytosol)
   Genes: 500638.3.peg.1475

Nucleotide sugar metabolism
1. Glucose-1-Phosphate Thymidylyltransferase, EC 2.7.7.24
   dTTP + D-Glucose 1-phosphate + H+ -> dTDP-glucose(2-) + Diphosphate  (cytosol)
   Genes: 500638.3.peg.2168 or 500638.3.peg.2840
2. DTDPglucose 4, 6-Dehydratase, EC 4.2.1.46
   dTDP-glucose(2-) -> dTDP-4-dehydro-6-deoxy-alpha-D-glucose(2-) + H2O  (cytosol)
   Genes: 500638.3.peg.2166 or 500638.3.peg.2839

tRNA Charging
1. glutamyl-tRNA reductase, EC 1.2.1.70
   L-Glutamyl-tRNA(Glu) + H+ + NADPH -> L-Glutamate 1-semialdehyde + NADP+ + tRNA (Glu)  (cytosol)
   Genes: 500638.3.peg.2341
2. Glutamyl-tRNA synthetase, EC 6.1.1, 6.1.1.17, 6.1.1.24
   ATP + L-glutamate(1-) + tRNA (Glu) -> AMP + L-Glutamyl-tRNA(Glu) + Diphosphate  (cytosol)
   Genes: 500638.3.peg.2124

Biosynthesis of siderophore group nonribosomal peptides
1. isochorismatase, EC 3.3.2.1
   H2O + Isochorismate -> 2,3-Dihydro-2,3-dihydroxybenzoate + pyruvate  (cytosol)
   Genes: 500638.3.peg.2225

Squalene and cholesterol synthesis
1. Isopentenyl-Diphosphate D-Isomerase, EC 5.3.3.2
   Isopentenyl diphosphate <-> Dimethylallyl diphosphate  (cytosol)
   Genes: 500638.3.peg.2901

Benzoate degradation
1. 3-oxoadipate enol-lactone hydrolase, EC 3.1.1.24
   5-Oxo-4,5-dihydrofuran-2-acetate + H2O -> 3-Oxoadipate + H+  (cytosol)
   Genes: 500638.3.peg.668

Aminophosphonate metabolism
1. phosphonoacetaldehyde hydrolase
   H2O + Phosphonoacetaldehyde -> acetaldehyde + phosphate  (cytosol)
   Genes: 500638.3.peg.980

Oxidative phosphorylation
1. Inorganic Diphosphatase, EC 3.6.1.1
   H2O + Diphosphate -> H+ + 2 phosphate  (cytosol)
   Genes: 500638.3.peg.1456 or 500638.3.peg.261

Selenoamino acid metabolism
1. Selenophosphate Synthase, EC 2.7.9.3
   ATP + H2O + Selenide -> AMP + phosphate + Selenophosphate  (cytosol)
   Genes: 500638.3.peg.2450

Naphthalene degradation
1. Acetyl-CoA:acetoacetyl-CoA transferase, alpha subunit (EC 2.8.3.8)
   Naphthyl-2-methyl-succinic acid + Succinyl-CoA <-> Naphthyl-2-methyl-succinyl-CoA + Succinate  (cytosol)
   Genes: 500638.3.peg.1105 and 500638.3.peg.1106